# De Novo Triacylglycerol Biosynthesis TG(16:0/18:1(9Z)/22:4(7Z,10Z,13Z,16Z)) (SMP0089248, PW090268)

Organism: Rattus norvegicus
Category: Metabolic

## Description
A triglyceride (TG, triacylglycerol, TAG, or triacylglyceride) is an ester derived from glycerol and three fatty acids. Triglycerides are the main constituents of body fat in humans and other animals, as well as vegetable fat. They are also present in the blood to enable the bidirectional transference of adipose fat and blood glucose from the liver, and are a major component of human skin oils (Wikipedia). De novo biosynthesis of triglycerides is also known as the phosphatidic acid pathway, and it is mainly associated with the liver and adipose tissue. All membrane-localized enzymes are coloured dark green in the image. First, dihydroxyacetone phosphate (or glycerone phosphate) from glycolysis is used by the cytosolic enzyme glycerol-3-phosphate dehydrogenase [NAD(+)] to synthesize sn-glycerol 3-phosphate. Second, the mitochondrial outer membrane enzyme glycerol-3-phosphate acyltransferase esterifies an acyl-group to the sn-1 position of sn-glycerol 3-phosphate to form 1-acyl-sn-glycerol 3-phosphate (lysophosphatidic acid or LPA). The next three steps are localized to the endoplasmic reticulum membrane. The enzyme 1-acyl-sn-glycerol-3-phosphate acyltransferase converts LPA into phosphatidic acid (1,2-diacyl-sn-glycerol 3-phosphate) by esterifying an acyl-group to the sn-2 position of the glycerol backbone. Next, magnesium-dependent phosphatidate phosphatase catalyzes the conversion of phosphatidic acid into diacylglycerol. Last, the enzyme diacylglycerol O-acyltransferase synthesizes triacylglycerol from diacylglycerol and a fatty acyl-CoA.

## Steps
1. NADH + Dihydroxyacetone phosphate + Hydrogen Ion => NAD + Glycerol 3-phosphate; enzyme: Glycerol-3-phosphate dehydrogenase [NAD(+)], cytoplasmic (Gpd1l)
2. Palmityl-CoA + Glycerol 3-phosphate => Coenzyme A + LPA(16:0/0:0); enzyme: Glycerol-3-phosphate acyltransferase 2, mitochondrial (Gpat2)
3. Transport: LPA(16:0/0:0) [Mitochondrial Outer Membrane] => LPA(16:0/0:0) [Endoplasmic Reticulum Membrane]
4. Oleoyl-CoA + LPA(16:0/0:0) => Coenzyme A + PA(16:0/18:1(9Z)); enzyme: 1-acylglycerol-3-phosphate O-acyltransferase 1
5. PA(16:0/18:1(9Z)) + Water => DG(16:0/18:1(9Z)/0:0) + Phosphate; enzyme: Lipin 2
6. DG(16:0/18:1(9Z)/0:0) + Adrenoyl-CoA => Coenzyme A + TG(16:0/18:1(9Z)/22:4(7Z,10Z,13Z,16Z)); enzyme: Diacylglycerol O-acyltransferase (Dgat1)

## Linked pathways
Glycolysis via Dihydroxyacetone phosphate

## Proteins
Glycerol-3-phosphate dehydrogenase [NAD(+)] (Gpd1l, D3ZAP9); Glycerol-3-phosphate acyltransferase 2, mitochondrial (Gpat2, D3ZI76); 1-acylglycerol-3-phosphate O-acyltransferase 1; Lipin 2; Diacylglycerol O-acyltransferase 1 (Dgat1, Q9ERM3)

## Metabolites
Adrenoyl-CoA; Coenzyme A; DG(16:0/18:1(9Z)/0:0); Dihydroxyacetone phosphate; Glycerol 3-phosphate; Hydrogen Ion; LPA(16:0/0:0); NAD; NADH; Oleoyl-CoA; PA(16:0/18:1(9Z)); Palmityl-CoA; Phosphate; TG(16:0/18:1(9Z)/22:4(7Z,10Z,13Z,16Z)); Water